Path2Models BMID000000142520: One carbon pool by folate
Organism: Mycoplasma gallisepticum (strain R(high / passage 156))
9 reactions and 5 genes.
The model assigns no subsystems; reactions are grouped by the KEGG pathway of their KEGG reaction, so a group may be only a fragment of its pathway. Arrows are two-way because the pipeline did not curate directions.

1. 5,10-Methylenetetrahydrofolate:dUMP C-methyltransferase, EC 2.1.1.45
   (6R)-5,10-methylenetetrahydrofolate + dUMP ⇌ dTMP + dihydrofolate(2-)  (intracellular)
   Genes: MGAH_0699
   KEGG R02101

2. 5,10-Methylenetetrahydrofolate:glycine hydroxymethyltransferase, EC 2.1.2.1
   (6R)-5,10-methylenetetrahydrofolate + H2O + glycine ⇌ L-serine + (6S)-5,6,7,8-tetrahydrofolate  (intracellular)
   Genes: MGAH_1146
   KEGG R00945

3. 10-Formyltetrahydrofolate:L-methionyl-tRNA N-formyltransferase, EC 2.1.2.9
   (6S)-5,6,7,8-tetrahydrofolate + N-formylmethionyl-tRNA(fMet) ⇌ 10-formyltetrahydrofolate(2-) + Met-tRNA(Met)  (intracellular)
   Genes: MGAH_0846
   KEGG R03940

4. 5,10-Methenyltetrahydrofolate 5-hydrolase (decyclizing), EC 3.5.4.9, 6.3.4.3
   H2O + (6R)-5,10-methenyltetrahydrofolate ⇌ H(+) + 10-formyltetrahydrofolate(2-)  (intracellular)
   Genes: MGAH_0596
   KEGG R01655

5. 5,10-Methylenetetrahydrofolate:D-alanine 2-hydroxymethyltransferase, EC 2.1.2.7
   D-alanine zwitterion + (6R)-5,10-methylenetetrahydrofolate + H2O ⇌ 2-methylserine zwitterion + (6S)-5,6,7,8-tetrahydrofolate  (intracellular)
   Genes: MGAH_1146
   KEGG R01225

6. S-aminomethyldihydrolipoylprotein:(6S)-tetrahydrofolate aminomethyltransferase (ammonia-forming), EC 2.1.2.10
   NH4(+) + dihydrolipoylprotein + (6R)-5,10-methylenetetrahydrofolate ⇌ (6S)-5,6,7,8-tetrahydrofolate + S(8)-aminomethyldihydrolipoylprotein  (intracellular)
   Genes: MGAH_1146
   KEGG R04125

7. 5,10-methylenetetrahydrofolate:NADP+ oxidoreductase, EC 1.5.1.5
   (6R)-5,10-methylenetetrahydrofolate + NADP(+) ⇌ (6R)-5,10-methenyltetrahydrofolate + NADPH  (intracellular)
   Genes: MGAH_0596
   KEGG R01220

8. 5-Formyltetrahydrofolate cyclo-ligase (ADP-forming), EC 6.3.3.2
   H(+) + ATP + 5-Formyltetrahydrofolate ⇌ H(+) + (6R)-5,10-methenyltetrahydrofolate + ADP + phosphate  (intracellular)
   Genes: MGAH_1310
   KEGG R02301

9. 5,10-methylenetetrahydrofolate:NAD+ oxidoreductase, EC 1.5.1.15, 1.5.1.5
   (6R)-5,10-methylenetetrahydrofolate + NAD(+) ⇌ NADH(2-) + (6R)-5,10-methenyltetrahydrofolate  (intracellular)
   Genes: MGAH_0596
   KEGG R01218